One subsystem of MJR8396C (wtscott31/megasphaera-mjr8396c-gem), a genome-scale metabolic model of an organism or community that the file does not name: 14 reactions and 5 genes.

- CTP + 2-C-methyl-D-erythritol4-phosphate ⇌ PPi + 4--cytidine5-diphospho-2-C-methyl-D-erythritol in the cytosol. CTP: 2-C-Methyl-D-erythritol 4-phosphate cytidylyltransferase (EC 2.7.7.60), encoded by KQ958203_1_65.
- ATP + 4--cytidine5-diphospho-2-C-methyl-D-erythritol → H+ + ADP + 2-phospho-4--cytidine5-diphospho-2-C-methyl-D-erythritol in the cytosol. ATP:4-(Cytidine 5'-diphospho)-2-C-methyl-D-erythritol 2-phosphotransferase (EC 2.7.1.148), no gene assigned.
- 2-phospho-4--cytidine5-diphospho-2-C-methyl-D-erythritol → CMP + 2-C-methyl-D-erythritol2-4-cyclodiphosphate in the cytosol. 2-Phospho-4-(cytidine 5'-diphospho)-2-C-methyl-D-erythritol CMP-lyase (cyclizing) (EC 4.6.1.12), encoded by KQ958203_1_65.
- 2-C-methyl-D-erythritol2-4-cyclodiphosphate + Protein dithiol → H2O + 1-Hydroxy-2-methyl-2-butenyl 4-diphosphate + Protein disulfide in the cytosol. (E)-4-hydroxy-3-methylbut-2-en-1-yl-diphosphate:protein-disulfide (EC 1.17.7.1), encoded by KQ958206_1_112.
- H+ + NADPH + 1-Hydroxy-2-methyl-2-butenyl 4-diphosphate → H2O + NADP + Isopentenyldiphosphate in the cytosol. isopentenyl-diphosphate:NAD(P)+ oxidoreductase (EC 1.17.7.4), encoded by KQ958179_1_68.
- Isopentenyldiphosphate ⇌ DMAPP in the cytosol. Isopentenyl-diphosphate delta3-delta2-isomerase (EC 5.3.3.2), no gene assigned.
- H2O + NAD + DMAPP → H+ + NADH + 1-Hydroxy-2-methyl-2-butenyl 4-diphosphate in the cytosol. 1-hydroxy-2-methyl-2-(E)-butenyl 4-diphosphate reductase (dmpp) (EC 1.17.7.4), encoded by KQ958179_1_68.
- H+ + NADPH + 1-Hydroxy-2-methyl-2-butenyl 4-diphosphate → H2O + NADP + DMAPP in the cytosol. dimethyallyl diphosphate:NADP+ oxidoreductase (EC 1.17.7.4), encoded by KQ958179_1_68.
- H+ + NADH + 1-Hydroxy-2-methyl-2-butenyl 4-diphosphate → H2O + NAD + Isopentenyldiphosphate in the cytosol. isopentenyl-diphosphate:NAD+ oxidoreductase (EC 1.17.7.4), encoded by KQ958179_1_68.
- 2 H+ + 2-C-methyl-D-erythritol2-4-cyclodiphosphate + 2 Reducedferredoxin → H2O + 1-Hydroxy-2-methyl-2-butenyl 4-diphosphate + 2 Oxidizedferredoxin in the cytosol. (E)-4-hydroxy-3-methylbut-2-enyl-diphosphate synthase (EC 1.17.7.3), encoded by KQ958206_1_112.
- H+ + Pyruvate + Glyceraldehyde3-phosphate → CO2 + 1-deoxy-D-xylulose5-phosphate in the cytosol. 1-Deoxy-D-xylulose-5-phosphate pyruvate-lyase (carboxylating) (EC 2.2.1.7), no gene assigned.
- NADP + 2-C-methyl-D-erythritol4-phosphate ⇌ H+ + NADPH + 1-deoxy-D-xylulose5-phosphate in the cytosol. 1-Deoxy-D-xylulose-5-phosphate isomeroreductase (EC 1.1.1.267), encoded by KQ958206_1_110.
- Acetyl-CoA + dTDP-4-amino-4,6-dideoxy-D-galactose → H+ + CoA + dTDP-4-acetamido-4,6-dideoxy-D-galactose in the cytosol. dTDP-4-amino-4,6-dideoxy-D-glucose acetyltransferase (EC 2.3.1.39), encoded by KQ958155_1_18 or KQ958203_1_65.
- Isopentenyl phosphate ⇌ DMAP in the cytosol. Isopentenyl phosphate isomerase (EC 5.3.3.2), no gene assigned.

Genes: KQ958203_1_65, KQ958206_1_110, KQ958179_1_68, KQ958206_1_112, KQ958155_1_18

Subsystem: methylerythritol phosphate pathway II